Path2Models BMID000000141567: Styrene degradation
Organism: Burkholderia xenovorans (strain LB400)
10 reactions and 55 genes.
The model assigns no subsystems; reactions are grouped by the KEGG pathway of their KEGG reaction, so a group may be only a fragment of its pathway. Arrows are two-way because the pipeline did not curate directions.

1. 4-Maleylacetoacetate cis-trans-isomerase, EC 5.2.1.2
   4-maleylacetoacetate <=> 4-fumarylacetoacetate(2-)  (intracellular)
   Genes: Bxe_A2629 or Bxe_A2723 or Bxe_A4524 or MetaCyc_GJII_326_MONOMER or MetaCyc_GJII_1760_MONOMER or MetaCyc_GJII_1892_MONOMER

2. 4-fumarylacetoacetate fumarylhydrolase, EC 3.7.1.2
   H2O + 4-fumarylacetoacetate(2-) <=> H(+) + acetoacetate + fumarate(2-)  (intracellular)
   Genes: Bxe_A2724 or Bxe_A3899 or Bxe_A4235 or Bxe_B2528 or Bxe_C0995 or MetaCyc_GJII_8279_MONOMER or MetaCyc_GJII_8305_MONOMER or MetaCyc_GJII_8558_MONOMER or MetaCyc_GJII_8644_MONOMER or MetaCyc_GJII_8707_MONOMER or MetaCyc_GJII_4681_MONOMER or MetaCyc_GJII_232_MONOMER or MetaCyc_GJII_325_MONOMER or MetaCyc_GJII_1104_MONOMER or MetaCyc_GJII_3430_MONOMER or MetaCyc_GJII_8648_MONOMER or MetaCyc_GJII_5116_MONOMER or MetaCyc_GJII_570_MONOMER or MetaCyc_GJII_1759_MONOMER

3. Homogentisate:oxygen 1,2-oxidoreductase (decyclizing), EC 1.13.11.5
   H(+) + 4-maleylacetoacetate <=> homogentisate + dioxygen  (intracellular)
   Genes: Bxe_A2725 or Bxe_A3900 or Bxe_C0994 or Bxe_C1025 or MetaCyc_GJII_8647_MONOMER or MetaCyc_GJII_8678_MONOMER or MetaCyc_GJII_569_MONOMER or MetaCyc_GJII_1758_MONOMER

4. Phenylacetaldehyde:NAD+ oxidoreductase, EC 1.2.1.39, 1.2.1.5
   H2O + phenylacetaldehyde + NAD(+) <=> 2 H(+) + NADH(2-) + phenylacetate  (intracellular)
   Genes: Bxe_B0108 or MetaCyc_GJII_5842_MONOMER or MetaCyc_GJII_7543_MONOMER

5. 2-phenylacetamide amidohydrolase, EC 3.5.1.4
   H(+) + H2O + 2-phenylacetamide <=> H(+) + NH4(+) + phenylacetate  (intracellular)
   Genes: Bxe_A2100 or Bxe_B1059 or Bxe_C1251

6. phenylacetonitrile aminohydrolase, EC 3.5.5.1
   2 H2O + phenylacetonitrile <=> NH4(+) + phenylacetate  (intracellular)
   Genes: Bxe_A3971

7. R05551, EC 3.5.1.4, 3.5.1.49
   H2O + acrylamide <=> acrylate + NH4(+)  (intracellular)
   Genes: Bxe_A2100 or Bxe_B1059 or Bxe_C1251 or MetaCyc_GJII_8082_MONOMER or MetaCyc_GJII_8090_MONOMER or MetaCyc_GJII_8410_MONOMER or MetaCyc_GJII_8958_MONOMER or MetaCyc_GJII_8903_MONOMER or MetaCyc_GJII_6284_MONOMER or MetaCyc_GJII_6592_MONOMER or MetaCyc_GJII_3593_MONOMER

8. R05509, EC 2.8.3.12
   acetate + acryloyl-CoA(4-) <=> acrylate + acetyl-CoA(4-)  (intracellular)
   Genes: Bxe_B1888 or Bxe_B1889 or Bxe_C1040

9. Acrylonitrile aminohydrolase, EC 3.5.5.1, 3.5.5.5, 3.5.5.7
   H(+) + 2 H2O + acrylonitrile <=> H(+) + acrylate + NH4(+)  (intracellular)
   Genes: Bxe_A1162 or Bxe_A1408 or MetaCyc_GJII_3128_MONOMER or MetaCyc_GJII_3380_MONOMER

10. acrylamide hydro-lyase, EC 4.2.1.66, 4.2.1.84
   H2O + acrylonitrile <=> acrylamide  (intracellular)

Genes: Bxe_A2629, Bxe_A2723, Bxe_A4524, MetaCyc_GJII_326_MONOMER, MetaCyc_GJII_1760_MONOMER, MetaCyc_GJII_1892_MONOMER, Bxe_A2725, Bxe_A3900, Bxe_C0994, Bxe_C1025, MetaCyc_GJII_8647_MONOMER, MetaCyc_GJII_8678_MONOMER, MetaCyc_GJII_569_MONOMER, MetaCyc_GJII_1758_MONOMER, Bxe_A2724, Bxe_A3899, Bxe_A4235, Bxe_B2528, Bxe_C0995, MetaCyc_GJII_8279_MONOMER, MetaCyc_GJII_8305_MONOMER, MetaCyc_GJII_8558_MONOMER, MetaCyc_GJII_8644_MONOMER, MetaCyc_GJII_8707_MONOMER, MetaCyc_GJII_4681_MONOMER, MetaCyc_GJII_232_MONOMER, MetaCyc_GJII_325_MONOMER, MetaCyc_GJII_1104_MONOMER, MetaCyc_GJII_3430_MONOMER, MetaCyc_GJII_8648_MONOMER, MetaCyc_GJII_5116_MONOMER, MetaCyc_GJII_570_MONOMER, MetaCyc_GJII_1759_MONOMER, Bxe_B0108, MetaCyc_GJII_5842_MONOMER, MetaCyc_GJII_7543_MONOMER, Bxe_A2100, Bxe_B1059, Bxe_C1251, Bxe_A3971, Bxe_B1888, Bxe_B1889, Bxe_C1040, MetaCyc_GJII_8082_MONOMER, MetaCyc_GJII_8090_MONOMER, MetaCyc_GJII_8410_MONOMER, MetaCyc_GJII_8958_MONOMER, MetaCyc_GJII_8903_MONOMER, MetaCyc_GJII_6284_MONOMER, MetaCyc_GJII_6592_MONOMER, MetaCyc_GJII_3593_MONOMER, Bxe_A1162, Bxe_A1408, MetaCyc_GJII_3128_MONOMER, MetaCyc_GJII_3380_MONOMER